Zea_mays_SEED_model (pascalschlaepferprivate/fba_model_tests): pyruvate fermentation to acetate and lactate I
Organism: an organism or community that the file does not name
3 reactions.
The model file names no subsystems; reactions are grouped by the subsystem or pathway that their identifiers have in BiGG, VMH, KEGG or MetaCyc, so a group may be only a fragment of its pathway.

1. pyruvate:NAD+ 2-oxidoreductase (CoA-acetylating) (rxn00154_d0), EC 1.2.1.-, 1.2.1.M10, 1.2.4.1
   NAD + CoA + Pyruvate -> NADH + CO2 + Acetyl-CoA  (stroma_0)
   Genes: unknown gene

2. pyruvate:NAD+ 2-oxidoreductase (CoA-acetylating) (rxn00154_m0), EC 1.2.1.-, 1.2.1.M10, 1.2.4.1
   NAD + CoA + Pyruvate -> NADH + CO2 + Acetyl-CoA  (mitochondria_0)
   Genes: unknown gene

3. pyruvate:NAD+ 2-oxidoreductase (CoA-acetylating) (rxn00154_n0), EC 1.2.1.-, 1.2.1.M10, 1.2.4.1
   NAD + CoA + Pyruvate -> NADH + CO2 + Acetyl-CoA  (nucleus_0)
   Genes: unknown gene